Organism: Homo sapiens
Category: Drug Action

## Summary
Lasmiditan is an oral 5HT1F agonist used for the acute treatment of migraine headache with or without aura. The utility of this medication is that it lacks vasoconstrictor effects such as those seen in triptans, and thus offers those with cardiovascular disease an alternative to triptans.

## References
PMID 29126136, PMID 32119394, PMID 31985952, PMID 32809622

Pathway: Lasmiditan Mechanism of Action Action Pathway (PW128662)